One subsystem of E3R01 (sirno/niche_expansion_data), a genome-scale metabolic model of an organism or community that the file does not name: 8 reactions and 11 genes.
The model file names no subsystems; reactions are grouped by the subsystem or pathway that their identifiers have in BiGG, VMH, KEGG or MetaCyc, so a group may be only a fragment of its pathway.

1. Glutaminase, EC 6.3.5.5
   L-Glutamine + H2O → L-Glutamate + Ammonium  (periplasm)
   Genes: SEED_fig_6666666_289140_peg_3129

2. Glutamine synthetase, EC 6.3.1.2
   ATP + L-Glutamate + Ammonium → ADP + L-Glutamine + H+ + Phosphate  (cytosol)
   Genes: SEED_fig_6666666_289140_peg_2721 or SEED_fig_6666666_289140_peg_2722

3. Glutaminase, EC 6.3.5.5
   L-Glutamine + H2O → L-Glutamate + Ammonium  (cytosol)
   Genes: SEED_fig_6666666_289140_peg_298

4. Glutamate Decarboxylase, EC 4.1.1.15
   L-Glutamate + H+ → 4-Aminobutanoate + CO2  (cytosol)
   Genes: SEED_fig_6666666_289140_peg_3046

5. Glutamate dehydrogenase  NAD, EC 1.4.1.4
   L-Glutamate + H2O + Nicotinamide adenine dinucleotide → 2-Oxoglutarate + H+ + Nicotinamide adenine dinucleotide - reduced + Ammonium  (cytosol)
   Genes: SEED_fig_6666666_289140_peg_1452 or SEED_fig_6666666_289140_peg_286

6. Glutamate dehydrogenase (NADP), EC 1.4.1.4
   L-Glutamate + H2O + Nicotinamide adenine dinucleotide phosphate ⇌ 2-Oxoglutarate + H+ + Nicotinamide adenine dinucleotide phosphate - reduced + Ammonium  (cytosol)
   Genes: SEED_fig_6666666_289140_peg_1452 or SEED_fig_6666666_289140_peg_286

7. Glutamate synthase  NADH2, EC 1.4.1.14
   2-Oxoglutarate + L-Glutamine + H+ + Nicotinamide adenine dinucleotide - reduced → 2 L-Glutamate + Nicotinamide adenine dinucleotide  (cytosol)
   Genes: SEED_fig_6666666_289140_peg_155 or SEED_fig_6666666_289140_peg_2646

8. Glutamate synthase (NADPH), EC 1.4.1.13
   2-Oxoglutarate + L-Glutamine + H+ + Nicotinamide adenine dinucleotide phosphate - reduced → 2 L-Glutamate + Nicotinamide adenine dinucleotide phosphate  (cytosol)
   Genes: SEED_fig_6666666_289140_peg_1445 or (SEED_fig_6666666_289140_peg_1444 and SEED_fig_6666666_289140_peg_1445)

Subsystem: Glutamate metabolism